m9-EX_glyc_e5.0Context_Model (extrevaro/e-merlin): genome-scale metabolic model of Escherichia coli str. K-12 substr. MG1655
File m9-EX_glyc_e5.0Context_Model.xml in the GitHub repository extrevaro/e-merlin.

The model has 1235 reactions, 1805 metabolites and 898 genes. Metabolites by compartment: cytosol 1039, periplasm 442, extracellular space 324.
The model file names no subsystems; reactions are grouped by the subsystem or pathway that their identifiers have in BiGG, VMH, KEGG or MetaCyc, so a group may be only a fragment of its pathway.

Subsystems (reactions, genes):
- Transport, Outer Membrane Porin: 270, 7
- Cofactor and Prosthetic Group Biosynthesis: 154, 140
- Transport, Inner Membrane: 131, 150
- Alternate Carbon Metabolism: 98, 110
- Cell Envelope Biosynthesis: 68, 35
- Nucleotide Salvage Pathway: 61, 33
- Glycerophospholipid metabolism: 41, 14
- Membrane Lipid Metabolism: 39, 13
- Lipopolysaccharide Biosynthesis / Recycling: 37, 39
- Inorganic Ion Transport and Metabolism: 34, 36
- Exchange and demand reactions: 25, 0
- Oxidative Phosphorylation: 25, 70
- Arginine and proline metabolism: 24, 30
- Purine and Pyrimidine Biosynthesis: 22, 21
- Tyrosine, Tryptophan, and Phenylalanine Metabolism: 20, 23
- Transport, Outer Membrane: 16, 9
- Valine, leucine, and isoleucine metabolism: 15, 15
- Glycolysis / Gluconeogenesis: 15, 24
- Threonine and Lysine Metabolism: 14, 15
- Methionine Metabolism: 12, 13
- Murein Recycling: 11, 13
- Citric Acid Cycle: 11, 17
- Cysteine Metabolism: 11, 23
- Murein Biosynthesis: 11, 10
- Histidine metabolism: 10, 9
- Glycine and Serine Metabolism: 8, 11
- Alanine and Aspartate Metabolism: 7, 10
- Nitrogen metabolism: 7, 11
- Pyruvate metabolism: 5, 14
- Anaplerotic Reactions: 5, 8
- Pentose phosphate pathway: 5, 8
- Intracellular demand: 4, 0
- Methylglyoxal Metabolism: 4, 7
- Folate Metabolism: 4, 3
- Biomass and maintenance functions: 3, 2
- Glutamate metabolism: 2, 3
- Benzoate degradation: 1, 1
- Sulfite metabolism: 1, 1
- Iron uptake and metabolism: 1, 3
- Glyoxylate Metabolism: 1, 1
- Butanoate metabolism: 1, 2
- Reactions with no subsystem: 1, 4

Biomass reaction E. coli biomass objective function (iJO1366) - WT - with 53.95 GAM estimate: 0.000223 10-Formyltetrahydrofolate [cytosol] + 0.000223 2-Demethylmenaquinol 8 [cytosol] + 2.5e-05 [2Fe-2S] iron-sulfur cluster [cytosol] + 0.000248 [4Fe-4S] iron-sulfur cluster [cytosol] + 0.000223 5-Methyltetrahydrofolate [cytosol] + 0.000279 Acetyl-CoA [cytosol] + 0.000223 Adenosylcobalamin [cytosol] + 0.499149 L-Alanine [cytosol] + 0.000223 S-Adenosyl-L-methionine [cytosol] + 0.28742 L-Arginine [cytosol] + 0.234232 L-Asparagine [cytosol] + 0.234232 L-Aspartate [cytosol] + 54.12 ATP C10H12N5O13P3 [cytosol] + 0.000116 Bis-molybdopterin guanine dinucleotide [cytosol] + 2e-06 Biotin [cytosol] + 0.004952 Calcium [cytosol] + 0.000223 Chorismate [cytosol] + 0.004952 Chloride [cytosol] + 0.002944 Cardiolipin (tetrahexadecanoyl, n-C16:0) [periplasm] + 0.00229 Cardiolipin (tetrahexadec-9-enoyl, n-C16:1) [periplasm] + 0.00118 Cardiolipin (tetraoctadec-11-enoyl, n-C18:1) [periplasm] + 0.000168 Coenzyme A [cytosol] + 2.4e-05 Co2+ [cytosol] + 0.008151 Core oligosaccharide lipid A [extracellular space] + 0.129799 CTP C9H12N3O14P3 [cytosol] + 0.000674 Copper [cytosol] + 0.088988 L-Cysteine [cytosol] + 0.024805 DATP C10H12N5O12P3 [cytosol] + 0.025612 DCTP C9H12N3O13P3 [cytosol] + 0.025612 DGTP C10H12N5O13P3 [cytosol] + 0.024805 DTTP C10H13N2O14P3 [cytosol] + 0.000223 Enterochelin [cytosol] + 0.000223 Flavin adenine dinucleotide oxidized [cytosol] + 0.006388 Fe2+ [cytosol] + 0.007428 Iron (Fe3+) [cytosol] + 0.255712 L-Glutamine [cytosol] + 0.255712 L-Glutamate [cytosol] + 0.595297 Glycine [cytosol] + 0.154187 Glycogen C6H10O5 [cytosol] + 0.000223 Reduced glutathione [cytosol] + 0.209121 GTP C10H12N5O14P3 [cytosol] + 48.7529 H2O [cytosol] + 0.000223 Heme O C49H56FeN4O5 [cytosol] + 0.092056 L-Histidine [cytosol] + 0.282306 L-Isoleucine [cytosol] + 0.18569 Potassium [cytosol] + 0.437778 L-Leucine [cytosol] + 3e-06 Lipoate (protein bound) [cytosol] + 0.333448 L-Lysine [cytosol] + 3.1e-05 Malonyl CoA C24H33N7O19P3S [cytosol] + 0.149336 L-Methionine [cytosol] + 0.008253 Magnesium [cytosol] + 0.000223 5,10-Methylenetetrahydrofolate [cytosol] + 0.000658 Manganese [cytosol] + 7e-06 Molybdate [cytosol] + 7e-06 Molybdopterin cytosine dinucleotide [cytosol] + 7e-06 Molybdopterin guanine dinucleotide [cytosol] + 0.000223 Menaquinol 8 [cytosol] + 0.001345 Two linked disacharide tripeptide murein units (uncrosslinked, middle of chain) [periplasm] + 0.000605 Two disacharide linked murein units, tripeptide crosslinked tetrapeptide (A2pm->D-ala) (middle of chain) [periplasm] + 0.005381 Two linked disacharide tetrapeptide murein units (uncrosslinked, middle of chain) [periplasm] + 0.005448 Two disacharide linked murein units, tetrapeptide corsslinked tetrapeptide (A2pm->D-ala) (middle of chain) [periplasm] + 0.000673 Three disacharide linked murein units (tetrapeptide crosslinked tetrapeptide (A2pm->D-ala) & tetrapeptide corsslinked tetrapeptide (A2pm->D-ala)) (middle of chain) [periplasm] + 0.001787 Nicotinamide adenine dinucleotide [cytosol] + 4.5e-05 Nicotinamide adenine dinucleotide - reduced [cytosol] + 0.000112 Nicotinamide adenine dinucleotide phosphate [cytosol] + 0.000335 Nicotinamide adenine dinucleotide phosphate - reduced [cytosol] + 0.012379 Ammonium [cytosol] + 0.000307 Nickel [cytosol] + 0.012366 Phosphatidylethanolamine (dihexadecanoyl, n-C16:0) [cytosol] + 0.031798 Phosphatidylethanolamine (dihexadecanoyl, n-C16:0) [periplasm] + 0.009618 Phosphatidylethanolamine (dihexadec-9enoyl, n-C16:1) [cytosol] + 0.024732 Phosphatidylethanolamine (dihexadec-9enoyl, n-C16:1) [periplasm] + 0.004957 Phosphatidylethanolamine (dioctadec-11-enoyl, n-C18:1) [cytosol] + 0.012747 Phosphatidylethanolamine (dioctadec-11-enoyl, n-C18:1) [periplasm] + 0.005707 Phosphatidylglycerol (dihexadecanoyl, n-C16:0) [cytosol] + 0.004892 Phosphatidylglycerol (dihexadecanoyl, n-C16:0) [periplasm] + 0.004439 Phosphatidylglycerol (dihexadec-9-enoyl, n-C16:1) [cytosol] + 0.003805 Phosphatidylglycerol (dihexadec-9-enoyl, n-C16:1) [periplasm] + 0.002288 Phosphatidylglycerol (dioctadec-11-enoyl, n-C18:1) [cytosol] + 0.001961 Phosphatidylglycerol (dioctadec-11-enoyl, n-C18:1) [periplasm] + 0.180021 L-Phenylalanine [cytosol] + 0.000223 Protoheme C34H30FeN4O4 [cytosol] + 0.214798 L-Proline [cytosol] + 0.03327 Putrescine [cytosol] + 0.000223 Pyridoxal 5'-phosphate [cytosol] + 0.000223 Ubiquinol-8 [cytosol] + 0.000223 Riboflavin C17H20N4O6 [cytosol] + 0.209684 L-Serine [cytosol] + 0.000223 Siroheme C42H36FeN4O16 [cytosol] + 0.004126 Sulfate [cytosol] + 0.006744 Spermidine [cytosol] + 9.8e-05 Succinyl-CoA [cytosol] + 0.000223 5,6,7,8-Tetrahydrofolate [cytosol] + 0.000223 Thiamine diphosphate [cytosol] + 0.246506 L-Threonine [cytosol] + 0.055234 L-Tryptophan [cytosol] + 0.133993 L-Tyrosine [cytosol] + 5.5e-05 Undecaprenyl diphosphate [cytosol] + 0.140101 UTP C9H11N2O15P3 [cytosol] + 0.411184 L-Valine [cytosol] + 0.000324 Zinc [cytosol] => 53.95 ADP C10H12N5O10P2 [cytosol] + 53.95 H+ [cytosol] + 53.9459 Phosphate [cytosol] + 0.749831 Diphosphate [cytosol]